iSBO_1134 (pascalaldo/bigg_models_data): Glycolysis / Gluconeogenesis
Organism: an organism or community that the file does not name
21 reactions and 30 genes.
The model file names no subsystems; reactions are grouped by the subsystem or pathway that their identifiers have in BiGG, VMH, KEGG or MetaCyc, so a group may be only a fragment of its pathway.

- D-Glycerate 2-phosphate <=> H2O + Phosphoenolpyruvate in the cytosol. enolase (EC 4.2.1.11), encoded by SBO_2660.
- ADP + H+ + Phosphoenolpyruvate => ATP + Pyruvate in the cytosol. pyruvate kinase (EC 2.7.1.40), encoded by SBO_1162 or SBO_1454.
- CoA + NAD+ + Pyruvate => Acetyl-CoA + CO2 + NADH in the cytosol. pyruvate dehydrogenase (EC 1.2.1, 1.2.1.51, 1.2.4.1), encoded by SBO_0103 and SBO_0104 and SBO_0105.
- ATP + H2O + Pyruvate => AMP + 2 H+ + Phosphoenolpyruvate + Phosphate in the cytosol. phosphoenolpyruvate synthase (EC 2.7.9.2), encoded by SBO_1427.
- D-Glycerate 2-phosphate <=> 3-Phospho-D-glycerate in the cytosol. phosphoglycerate mutase (EC 5.4.2.1, 5.4.2.11, 5.4.2.12), encoded by SBO_3618 or SBO_4458 or SBO_0610.
- 3-Phospho-D-glycerate + ATP <=> 3-Phospho-D-glyceroyl phosphate + ADP in the cytosol. phosphoglycerate kinase (EC 2.7.2.3), encoded by SBO_3067.
- Glyceraldehyde 3-phosphate + NAD+ + Phosphate <=> 3-Phospho-D-glyceroyl phosphate + H+ + NADH in the cytosol. glyceraldehyde-3-phosphate dehydrogenase (EC 1.2.1.12, 1.2.1.59), encoded by SBO_1316.
- D-Fructose 6-phosphate <=> Dihydroxyacetone + Glyceraldehyde 3-phosphate in the cytosol. fructose 6-phosphate aldolase (EC 4.1.2), encoded by SBO_0715 or SBO_3966.
- D-Fructose 1,6-bisphosphate <=> Dihydroxyacetone phosphate + Glyceraldehyde 3-phosphate in the cytosol. fructose-bisphosphate aldolase (EC 4.1.2.13), encoded by SBO_0918 or SBO_3068.
- Dihydroxyacetone phosphate <=> Glyceraldehyde 3-phosphate in the cytosol. triose-phosphate isomerase (EC 5.3.1.1), encoded by SBO_3936.
- D-Fructose 1,6-bisphosphate + H2O => D-Fructose 6-phosphate + Phosphate in the cytosol. fructose-bisphosphatase (EC 3.1.3.11), encoded by SBO_3942 or SBO_4214 or SBO_3058.
- ATP + D-Fructose 6-phosphate => ADP + D-Fructose 1,6-bisphosphate + H+ in the cytosol. phosphofructokinase (EC 2.7.1.11), encoded by SBO_3933 or SBO_1367.
- D-Glucose 6-phosphate <=> D-Fructose 6-phosphate in the cytosol. glucose-6-phosphate isomerase (EC 5.3.1.9), encoded by SBO_4053.
- D-Glucose 6-phosphate + H2O => D-Glucose + Phosphate in the cytosol. glucose-6-phosphate phosphatase (EC 3.1.3.58, 3.1.3.9), encoded by SBO_0712.
- ATP + D-Glucose => ADP + D-Glucose 6-phosphate + H+ in the cytosol. hexokinase (D-glucose:ATP) (EC 2.7.1.1, 2.7.1.2), encoded by SBO_2414.
- Glycogen => branching glycogen in the cytosol. 1,4-alpha-glucan branching enzyme (glycogen -> bglycogen) (EC 2.4.1.18), encoded by SBO_3430.
- branching glycogen + Phosphate => D-Glucose 1-phosphate in the cytosol. glycogen phosphorylase (EC 2.4.1.1), encoded by SBO_3406.
- ATP + D-Glucose 1-phosphate + H+ => ADPglucose + Diphosphate in the cytosol. glucose-1-phosphate adenylyltransferase (EC 2.7.7.27), encoded by SBO_3428.
- ADPglucose => ADP + Glycogen + H+ in the cytosol. glycogen synthase (ADPGlc) (EC 2.4.1.21), encoded by SBO_3427.
- Glycogen + Phosphate => D-Glucose 1-phosphate in the cytosol. glycogen phosphorylase, encoded by SBO_3406.
- branching glycogen => Glycogen in the cytosol. glycogen debranching enzyme (bglycogen -> glycogen) (EC 2.4.1.18), encoded by SBO_3429.